# Citrate cycle (TCA cycle) - Stenotrophomonas sp. P2112
KEGG pathway stez00020
Organism: Stenotrophomonas sp. P2112 (Prokaryotes > Bacteria > other Gammaproteobacteria > Stenotrophomonas)
The steps and any description are KEGG's general ones. This genome's genes are matched to them by orthology.
Only part of this genome's gene assignments is listed here.
Class: Metabolism > Carbohydrate metabolism

[Citrate cycle, second carbon oxidation, 2-oxoglutarate => oxaloacetate (module M00011, complete in this genome)]
1) 2-Oxoglutarate + Enzyme N6-(lipoyl)lysine => [Dihydrolipoyllysine-residue succinyltransferase] S-succinyldihydrolipoyllysine. 2-Oxoglutarate + Thiamin diphosphate <=> 3-Carboxy-1-hydroxypropyl-ThPP + CO2 (R00621, EC 1.2.4.2). Catalysed by 2-oxoglutarate dehydrogenase E1 component: ACEPA4_13010. Then: 3-Carboxy-1-hydroxypropyl-ThPP + Enzyme N6-(lipoyl)lysine <=> [Dihydrolipoyllysine-residue succinyltransferase] S-succinyldihydrolipoyllysine + Thiamin diphosphate (R03316, EC 1.2.4.2). Catalysed by 2-oxoglutarate dehydrogenase E1 component: ACEPA4_13010. Alternatively: 2-Oxoglutarate + Enzyme N6-(lipoyl)lysine <=> [Dihydrolipoyllysine-residue succinyltransferase] S-succinyldihydrolipoyllysine + CO2 (R01700, EC 1.2.4.2). Catalysed by 2-oxoglutarate dehydrogenase E1 component: ACEPA4_13010.
2) [Dihydrolipoyllysine-residue succinyltransferase] S-succinyldihydrolipoyllysine <=> Succinyl-CoA + Enzyme N6-(dihydrolipoyl)lysine. Succinyl-CoA + Enzyme N6-(dihydrolipoyl)lysine <=> CoA + [Dihydrolipoyllysine-residue succinyltransferase] S-succinyldihydrolipoyllysine (R02570, EC 2.3.1.61). Catalysed by 2-oxoglutarate dehydrogenase E2 component (dihydrolipoamide succinyltransferase): sucB (ACEPA4_13015).
3) Enzyme N6-(dihydrolipoyl)lysine <=> Enzyme N6-(lipoyl)lysine. Enzyme N6-(dihydrolipoyl)lysine + NAD+ <=> Enzyme N6-(lipoyl)lysine + NADH + H+ (R07618, EC 1.8.1.4). Catalysed by dihydrolipoyl dehydrogenase: lpdA (ACEPA4_13020), lpdA (ACEPA4_17490).
4) Succinyl-CoA <=> Succinate. ATP + Succinate + CoA <=> ADP + Orthophosphate + Succinyl-CoA (R00405, EC 6.2.1.5). Catalysed by succinyl-CoA synthetase alpha subunit: sucD (ACEPA4_15715); succinyl-CoA synthetase beta subunit: sucC (ACEPA4_15720).
5) Succinate <=> Fumarate. Quinone + Succinate <=> Hydroquinone + Fumarate (R02164, EC 1.3.5.1). Catalysed by succinate dehydrogenase flavoprotein subunit: sdhA (ACEPA4_07950); succinate dehydrogenase cytochrome b subunit: sdhC (ACEPA4_07940); succinate dehydrogenase membrane anchor subunit: sdhD (ACEPA4_07945).
6) Fumarate <=> (S)-Malate. (S)-Malate <=> Fumarate + H2O (R01082, EC 4.2.1.2). Catalysed by fumarate hydratase, class I: ACEPA4_13120.
7) (S)-Malate => Oxaloacetate. (S)-Malate + Quinone <=> Oxaloacetate + Hydroquinone (R00361, EC 1.1.5.4). Catalysed by malate dehydrogenase (quinone): mqo (ACEPA4_05570).

[Pyruvate oxidation, pyruvate => acetyl-CoA (module M00307, complete in this genome)]
1) Pyruvate + Thiamin diphosphate => 2-(alpha-Hydroxyethyl)thiamine diphosphate. Pyruvate + Thiamin diphosphate <=> 2-(alpha-Hydroxyethyl)thiamine diphosphate + CO2 (R00014, EC 1.2.4.1). Catalysed by pyruvate dehydrogenase E1 component: aceE (ACEPA4_02060).
2) 2-(alpha-Hydroxyethyl)thiamine diphosphate + Enzyme N6-(lipoyl)lysine <=> [Dihydrolipoyllysine-residue acetyltransferase] S-acetyldihydrolipoyllysine + Thiamin diphosphate (R03270, EC 1.2.4.1). Catalysed by pyruvate dehydrogenase E1 component: aceE.
3) [Dihydrolipoyllysine-residue acetyltransferase] S-acetyldihydrolipoyllysine <=> Acetyl-CoA + Enzyme N6-(dihydrolipoyl)lysine. Acetyl-CoA + Enzyme N6-(dihydrolipoyl)lysine <=> CoA + [Dihydrolipoyllysine-residue acetyltransferase] S-acetyldihydrolipoyllysine (R02569, EC 2.3.1.12). Catalysed by pyruvate dehydrogenase E2 component (dihydrolipoyllysine-residue acetyltransferase): aceF (ACEPA4_17495).
* Alternative to steps 1-3: Pyruvate => Acetyl-CoA. Pyruvate + CoA + NAD+ <=> Acetyl-CoA + CO2 + NADH + H+ (R00209, EC 1.2.1.104). Catalysed by pyruvate dehydrogenase E1 component: aceE; dihydrolipoyl dehydrogenase: lpdA; pyruvate dehydrogenase E2 component (dihydrolipoyllysine-residue acetyltransferase): aceF.
4) Enzyme N6-(dihydrolipoyl)lysine <=> Enzyme N6-(lipoyl)lysine. Reaction R07618 (lpdA), as in step 3 of module M00011.

[Citrate cycle, first carbon oxidation, oxaloacetate => 2-oxoglutarate (module M00010, complete in this genome)]
1) Oxaloacetate + Acetyl-CoA <=> Citrate. Citrate + CoA <=> Acetyl-CoA + H2O + Oxaloacetate (R00351, EC 2.3.3.5). Catalysed by 2-methylcitrate synthase: prpC (ACEPA4_15000).
2) Citrate <=> Isocitrate. Citrate <=> cis-Aconitate + H2O (R01325, EC 4.2.1.3). Catalysed by aconitate hydratase 2 / 2-methylisocitrate dehydratase: acnB (ACEPA4_09385); aconitate hydratase A / 2-methylisocitrate dehydratase: acnA (ACEPA4_09365). Then: Isocitrate <=> cis-Aconitate + H2O (R01900, EC 4.2.1.3). Catalysed by aconitate hydratase 2 / 2-methylisocitrate dehydratase: acnB; aconitate hydratase A / 2-methylisocitrate dehydratase: acnA. Alternatively: Citrate <=> Isocitrate (R01324, EC 4.2.1.3). Catalysed by aconitate hydratase 2 / 2-methylisocitrate dehydratase: acnB; aconitate hydratase A / 2-methylisocitrate dehydratase: acnA.
3) Isocitrate => 2-Oxoglutarate. Reaction R01899 then R00268 or R00267 or R00709.

[Modules complete in this genome]
* Citrate cycle, first carbon oxidation, oxaloacetate => 2-oxoglutarate (M00010)
* Citrate cycle, second carbon oxidation, 2-oxoglutarate => oxaloacetate (M00011)
* Pyruvate oxidation, pyruvate => acetyl-CoA (M00307)
* Methylcitrate cycle (M00982)
